A KEGG organism pathway
Organism: Flavobacterium sediminis (Prokaryotes > Bacteria > Bacteroidota > Flavobacterium)
The steps and any description are KEGG's general ones. This genome's genes are matched to them by orthology.
Only part of this genome's gene assignments is listed here.

[Reaction sequence 1]
(1) Acetyl-[acyl-carrier protein] + Malonyl-[acyl-carrier protein] => Acetoacetyl-[acp]. Acetyl-[acyl-carrier protein] + Malonyl-[acyl-carrier protein] <=> Acetoacetyl-[acp] + CO2 + Acyl-carrier protein (R04355, EC 2.3.1.179). Catalysed by 3-oxoacyl-[acyl-carrier-protein] synthase II: fabF (DI487_06120).
(2) Acetoacetyl-[acp] => (3R)-3-Hydroxybutanoyl-[acyl-carrier protein]. (3R)-3-Hydroxybutanoyl-[acyl-carrier protein] + NADP+ <=> Acetoacetyl-[acp] + NADPH + H+ (R04533, EC 1.1.1.100). Catalysed by 3-oxoacyl-[acyl-carrier protein] reductase: fabG (DI487_15075).
(3) (3R)-3-Hydroxybutanoyl-[acyl-carrier protein] => But-2-enoyl-[acyl-carrier protein]. (3R)-3-Hydroxybutanoyl-[acyl-carrier protein] <=> But-2-enoyl-[acyl-carrier protein] + H2O (R04428, EC 4.2.1.59). Catalysed by UDP-3-O-[3-hydroxymyristoyl] N-acetylglucosamine deacetylase / 3-hydroxyacyl-[acyl-carrier-protein] dehydratase: DI487_15100.
(4) But-2-enoyl-[acyl-carrier protein] => Butyryl-[acp]. Butyryl-[acp] + NAD+ <=> But-2-enoyl-[acyl-carrier protein] + NADH + H+ (R04429, EC 1.3.1.9). Catalysed by enoyl-[acyl-carrier protein] reductase / trans-2-enoyl-CoA reductase (NAD+): DI487_12165; enoyl-[acyl-carrier protein] reductase II: DI487_01725.
(5) Butyryl-[acp] + Malonyl-[acyl-carrier protein] => 3-Oxohexanoyl-[acp]. Butyryl-[acp] + Malonyl-[acyl-carrier protein] <=> 3-Oxohexanoyl-[acp] + CO2 + Acyl-carrier protein (R04952, EC 2.3.1.179). Catalysed by 3-oxoacyl-[acyl-carrier-protein] synthase II: fabF.
(6) 3-Oxohexanoyl-[acp] => (3R)-3-Hydroxyhexanoyl-[acyl-carrier protein]. (3R)-3-Hydroxyhexanoyl-[acyl-carrier protein] + NADP+ <=> 3-Oxohexanoyl-[acp] + NADPH + H+ (R04953, EC 1.1.1.100). Catalysed by 3-oxoacyl-[acyl-carrier protein] reductase: fabG.
(7) (3R)-3-Hydroxyhexanoyl-[acyl-carrier protein] => trans-Hex-2-enoyl-[acp]. (3R)-3-Hydroxyhexanoyl-[acyl-carrier protein] <=> trans-Hex-2-enoyl-[acp] + H2O (R04954, EC 4.2.1.59). Catalysed by UDP-3-O-[3-hydroxymyristoyl] N-acetylglucosamine deacetylase / 3-hydroxyacyl-[acyl-carrier-protein] dehydratase: DI487_15100.
(8) trans-Hex-2-enoyl-[acp] => Hexanoyl-[acp]. Hexanoyl-[acp] + NAD+ <=> trans-Hex-2-enoyl-[acp] + NADH + H+ (R04955, EC 1.3.1.9). Catalysed by enoyl-[acyl-carrier protein] reductase / trans-2-enoyl-CoA reductase (NAD+): DI487_12165; enoyl-[acyl-carrier protein] reductase II: DI487_01725.
(9) Hexanoyl-[acp] + Malonyl-[acyl-carrier protein] => 3-Oxooctanoyl-[acp]. Hexanoyl-[acp] + Malonyl-[acyl-carrier protein] <=> 3-Oxooctanoyl-[acp] + CO2 + Acyl-carrier protein (R04957, EC 2.3.1.179). Catalysed by 3-oxoacyl-[acyl-carrier-protein] synthase II: fabF.
(10) 3-Oxooctanoyl-[acp] => (3R)-3-Hydroxyoctanoyl-[acyl-carrier protein]. (3R)-3-Hydroxyoctanoyl-[acyl-carrier protein] + NADP+ <=> 3-Oxooctanoyl-[acp] + NADPH + H+ (R04536, EC 1.1.1.100). Catalysed by 3-oxoacyl-[acyl-carrier protein] reductase: fabG.
(11) (3R)-3-Hydroxyoctanoyl-[acyl-carrier protein] => trans-Oct-2-enoyl-[acp]. (3R)-3-Hydroxyoctanoyl-[acyl-carrier protein] <=> trans-Oct-2-enoyl-[acp] + H2O (R04537, EC 4.2.1.59). Catalysed by UDP-3-O-[3-hydroxymyristoyl] N-acetylglucosamine deacetylase / 3-hydroxyacyl-[acyl-carrier-protein] dehydratase: DI487_15100.
(12) trans-Oct-2-enoyl-[acp] => Octanoyl-[acp]. Octanoyl-[acp] + NAD+ <=> trans-Oct-2-enoyl-[acp] + NADH + H+ (R04958, EC 1.3.1.9). Catalysed by enoyl-[acyl-carrier protein] reductase / trans-2-enoyl-CoA reductase (NAD+): DI487_12165; enoyl-[acyl-carrier protein] reductase II: DI487_01725.
(13) Octanoyl-[acp] + Malonyl-[acyl-carrier protein] => 3-Oxodecanoyl-[acp]. Octanoyl-[acp] + Malonyl-[acyl-carrier protein] <=> 3-Oxodecanoyl-[acp] + CO2 + Acyl-carrier protein (R04960, EC 2.3.1.179). Catalysed by 3-oxoacyl-[acyl-carrier-protein] synthase II: fabF.
(14) 3-Oxodecanoyl-[acp] => (3R)-3-Hydroxydecanoyl-[acyl-carrier protein]. (3R)-3-Hydroxydecanoyl-[acyl-carrier protein] + NADP+ <=> 3-Oxodecanoyl-[acp] + NADPH (R04534, EC 1.1.1.100). Catalysed by 3-oxoacyl-[acyl-carrier protein] reductase: fabG.
(15) (3R)-3-Hydroxydecanoyl-[acyl-carrier protein] => trans-Dec-2-enoyl-[acp]. (3R)-3-Hydroxydecanoyl-[acyl-carrier protein] <=> trans-Dec-2-enoyl-[acp] + H2O (R04535, EC 4.2.1.59). Catalysed by UDP-3-O-[3-hydroxymyristoyl] N-acetylglucosamine deacetylase / 3-hydroxyacyl-[acyl-carrier-protein] dehydratase: DI487_15100.
(16) trans-Dec-2-enoyl-[acp] => Decanoyl-[acp]. Decanoyl-[acp] + NAD+ <=> trans-Dec-2-enoyl-[acp] + NADH + H+ (R04961, EC 1.3.1.9). Catalysed by enoyl-[acyl-carrier protein] reductase / trans-2-enoyl-CoA reductase (NAD+): DI487_12165; enoyl-[acyl-carrier protein] reductase II: DI487_01725.
(17) Decanoyl-[acp] + Malonyl-[acyl-carrier protein] => 3-Oxododecanoyl-[acp]. Decanoyl-[acp] + Malonyl-[acyl-carrier protein] <=> 3-Oxododecanoyl-[acp] + CO2 + Acyl-carrier protein (R04963, EC 2.3.1.179). Catalysed by 3-oxoacyl-[acyl-carrier-protein] synthase II: fabF.
(18) 3-Oxododecanoyl-[acp] => (3R)-3-Hydroxydodecanoyl-[acyl-carrier protein]. (3R)-3-Hydroxydodecanoyl-[acyl-carrier protein] + NADP+ <=> 3-Oxododecanoyl-[acp] + NADPH + H+ (R04964, EC 1.1.1.100). Catalysed by 3-oxoacyl-[acyl-carrier protein] reductase: fabG.
(19) (3R)-3-Hydroxydodecanoyl-[acyl-carrier protein] => trans-Dodec-2-enoyl-[acp]. (3R)-3-Hydroxydodecanoyl-[acyl-carrier protein] <=> trans-Dodec-2-enoyl-[acp] + H2O (R04965, EC 4.2.1.59). Catalysed by UDP-3-O-[3-hydroxymyristoyl] N-acetylglucosamine deacetylase / 3-hydroxyacyl-[acyl-carrier-protein] dehydratase: DI487_15100.
(20) trans-Dodec-2-enoyl-[acp] => Dodecanoyl-[acyl-carrier protein]. Dodecanoyl-[acyl-carrier protein] + NAD+ <=> trans-Dodec-2-enoyl-[acp] + NADH + H+ (R04724, EC 1.3.1.9). Catalysed by enoyl-[acyl-carrier protein] reductase / trans-2-enoyl-CoA reductase (NAD+): DI487_12165; enoyl-[acyl-carrier protein] reductase II: DI487_01725.
(21) Dodecanoyl-[acyl-carrier protein] + Malonyl-[acyl-carrier protein] => 3-Oxotetradecanoyl-[acp]. Dodecanoyl-[acyl-carrier protein] + Malonyl-[acyl-carrier protein] <=> 3-Oxotetradecanoyl-[acp] + CO2 + Acyl-carrier protein (R04726, EC 2.3.1.179). Catalysed by 3-oxoacyl-[acyl-carrier-protein] synthase II: fabF.
(22) 3-Oxotetradecanoyl-[acp] => (3R)-3-Hydroxytetradecanoyl-[acyl-carrier protein]. (3R)-3-Hydroxytetradecanoyl-[acyl-carrier protein] + NADP+ <=> 3-Oxotetradecanoyl-[acp] + NADPH + H+ (R04566, EC 1.1.1.100). Catalysed by 3-oxoacyl-[acyl-carrier protein] reductase: fabG.
(23) (3R)-3-Hydroxytetradecanoyl-[acyl-carrier protein] => trans-Tetradec-2-enoyl-[acp]. (3R)-3-Hydroxytetradecanoyl-[acyl-carrier protein] <=> trans-Tetradec-2-enoyl-[acp] + H2O (R04568, EC 4.2.1.59). Catalysed by UDP-3-O-[3-hydroxymyristoyl] N-acetylglucosamine deacetylase / 3-hydroxyacyl-[acyl-carrier-protein] dehydratase: DI487_15100.
(24) trans-Tetradec-2-enoyl-[acp] => Tetradecanoyl-[acp]. Tetradecanoyl-[acp] + NAD+ <=> trans-Tetradec-2-enoyl-[acp] + NADH + H+ (R04966, EC 1.3.1.9). Catalysed by enoyl-[acyl-carrier protein] reductase / trans-2-enoyl-CoA reductase (NAD+): DI487_12165; enoyl-[acyl-carrier protein] reductase II: DI487_01725.
(25) Tetradecanoyl-[acp] + Malonyl-[acyl-carrier protein] => 3-Oxohexadecanoyl-[acp]. Tetradecanoyl-[acp] + Malonyl-[acyl-carrier protein] <=> 3-Oxohexadecanoyl-[acp] + CO2 + Acyl-carrier protein (R04968, EC 2.3.1.179). Catalysed by 3-oxoacyl-[acyl-carrier-protein] synthase II: fabF.
(26) 3-Oxohexadecanoyl-[acp] => (3R)-3-Hydroxypalmitoyl-[acyl-carrier protein]. (3R)-3-Hydroxypalmitoyl-[acyl-carrier protein] + NADP+ <=> 3-Oxohexadecanoyl-[acp] + NADPH + H+ (R04543, EC 1.1.1.100). Catalysed by 3-oxoacyl-[acyl-carrier protein] reductase: fabG.
(27) (3R)-3-Hydroxypalmitoyl-[acyl-carrier protein] => trans-Hexadec-2-enoyl-[acp]. (3R)-3-Hydroxypalmitoyl-[acyl-carrier protein] <=> trans-Hexadec-2-enoyl-[acp] + H2O (R04544, EC 4.2.1.59). Catalysed by UDP-3-O-[3-hydroxymyristoyl] N-acetylglucosamine deacetylase / 3-hydroxyacyl-[acyl-carrier-protein] dehydratase: DI487_15100.
(28) trans-Hexadec-2-enoyl-[acp] => Hexadecanoyl-[acp]. Hexadecanoyl-[acp] + NAD+ <=> trans-Hexadec-2-enoyl-[acp] + NADH + H+ (R04969, EC 1.3.1.9). Catalysed by enoyl-[acyl-carrier protein] reductase / trans-2-enoyl-CoA reductase (NAD+): DI487_12165; enoyl-[acyl-carrier protein] reductase II: DI487_01725.

[Reaction sequence 2 (genes listed for only part of it)]
(1) Acetyl-CoA => Malonyl-CoA. ATP + Acetyl-CoA + HCO3- <=> ADP + Orthophosphate + Malonyl-CoA (R00742, EC 6.4.1.2). Catalysed by acetyl-CoA carboxylase, biotin carboxylase subunit: accC (DI487_04775), accC (DI487_11650); acetyl-CoA carboxylase carboxyl transferase subunit alpha: DI487_02235; acetyl-CoA carboxylase carboxyl transferase subunit beta: accD (DI487_04720).
(2) Malonyl-CoA => Malonyl-[acyl-carrier protein]. Malonyl-CoA + Acyl-carrier protein <=> CoA + Malonyl-[acyl-carrier protein] (R01626, EC 2.3.1.39). Catalysed by [acyl-carrier-protein] S-malonyltransferase: fabD (DI487_09295).
(3) From the substrate of step 1: Acetyl-CoA => Acetyl-[acyl-carrier protein]. Reaction R01624.
(4) Acetyl-[acyl-carrier protein] + Malonyl-[acyl-carrier protein] => Acetoacetyl-[acp]. Reaction R04355 (fabF), as in step 1 of reaction sequence 1.
Alternative to steps 3-4: Acetyl-CoA + Malonyl-[acyl-carrier protein] => Acetoacetyl-[acp]. Acetyl-CoA + Malonyl-[acyl-carrier protein] <=> Acetoacetyl-[acp] + CoA + CO2 (R10707, EC 2.3.1.180). Catalysed by 3-oxoacyl-[acyl-carrier-protein] synthase III: DI487_03195, DI487_03665, DI487_03675, DI487_04260, DI487_04785, DI487_09785.

[Further reactions]
(S)-3-Hydroxyhexadecanoyl-CoA <=> 3-Oxopalmitoyl-CoA. (S)-3-Hydroxyhexadecanoyl-CoA + NAD+ <=> 3-Oxopalmitoyl-CoA + NADH + H+ (R04737, EC 1.1.1.35). Catalysed by 3-hydroxyacyl-CoA dehydrogenase: DI487_00245.
3-Oxopalmitoyl-CoA <=> Tetradecanoyl-CoA + Acetyl-CoA. Tetradecanoyl-CoA + Acetyl-CoA <=> CoA + 3-Oxopalmitoyl-CoA (R03991, EC 2.3.1.16). Catalysed by acetyl-CoA acyltransferase: DI487_00250.
(S)-3-Hydroxytetradecanoyl-CoA <=> 3-Oxotetradecanoyl-CoA. (S)-3-Hydroxytetradecanoyl-CoA + NAD+ <=> 3-Oxotetradecanoyl-CoA + NADH (R04739, EC 1.1.1.35). Catalysed by 3-hydroxyacyl-CoA dehydrogenase: DI487_00245.
3-Oxotetradecanoyl-CoA <=> Lauroyl-CoA + Acetyl-CoA. Lauroyl-CoA + Acetyl-CoA <=> CoA + 3-Oxotetradecanoyl-CoA (R03858, EC 2.3.1.16). Catalysed by acetyl-CoA acyltransferase: DI487_00250.
(S)-3-Hydroxydodecanoyl-CoA <=> 3-Oxododecanoyl-CoA. (S)-3-Hydroxydodecanoyl-CoA + NAD+ <=> 3-Oxododecanoyl-CoA + NADH + H+ (R04741, EC 1.1.1.35). Catalysed by 3-hydroxyacyl-CoA dehydrogenase: DI487_00245.
3-Oxododecanoyl-CoA <=> Decanoyl-CoA + Acetyl-CoA. Decanoyl-CoA + Acetyl-CoA <=> CoA + 3-Oxododecanoyl-CoA (R04742, EC 2.3.1.16). Catalysed by acetyl-CoA acyltransferase: DI487_00250.
(S)-Hydroxydecanoyl-CoA <=> 3-Oxodecanoyl-CoA. (S)-Hydroxydecanoyl-CoA + NAD+ <=> 3-Oxodecanoyl-CoA + NADH + H+ (R04743, EC 1.1.1.35). Catalysed by 3-hydroxyacyl-CoA dehydrogenase: DI487_00245.
3-Oxodecanoyl-CoA <=> Octanoyl-CoA + Acetyl-CoA. Octanoyl-CoA + Acetyl-CoA <=> CoA + 3-Oxodecanoyl-CoA (R03778, EC 2.3.1.16). Catalysed by acetyl-CoA acyltransferase: DI487_00250.
(S)-3-Hydroxyoctanoyl-CoA <=> 3-Oxooctanoyl-CoA. (S)-3-Hydroxyoctanoyl-CoA + NAD+ <=> 3-Oxooctanoyl-CoA + NADH + H+ (R04745, EC 1.1.1.35). Catalysed by 3-hydroxyacyl-CoA dehydrogenase: DI487_00245.
3-Oxooctanoyl-CoA <=> Hexanoyl-CoA + Acetyl-CoA. Hexanoyl-CoA + Acetyl-CoA <=> CoA + 3-Oxooctanoyl-CoA (R04747, EC 2.3.1.16). Catalysed by acetyl-CoA acyltransferase: DI487_00250.
(S)-Hydroxyhexanoyl-CoA <=> 3-Oxohexanoyl-CoA. (S)-Hydroxyhexanoyl-CoA + NAD+ <=> 3-Oxohexanoyl-CoA + NADH + H+ (R04748, EC 1.1.1.35). Catalysed by 3-hydroxyacyl-CoA dehydrogenase: DI487_00245.
3-Oxohexanoyl-CoA <=> Butanoyl-CoA + Acetyl-CoA. Acetyl-CoA + Butanoyl-CoA <=> CoA + 3-Oxohexanoyl-CoA (R01177, EC 2.3.1.16, 2.3.1.9). Catalysed by acetyl-CoA C-acetyltransferase: DI487_14305; acetyl-CoA acyltransferase: DI487_00250.
(S)-3-Hydroxybutanoyl-CoA <=> Acetoacetyl-CoA. (S)-3-Hydroxybutanoyl-CoA + NAD+ <=> Acetoacetyl-CoA + NADH + H+ (R01975, EC 1.1.1.35). Catalysed by 3-hydroxyacyl-CoA dehydrogenase: DI487_00245.
Acetoacetyl-CoA <=> Acetyl-CoA. 2 Acetyl-CoA <=> CoA + Acetoacetyl-CoA (R00238, EC 2.3.1.16, 2.3.1.9). Catalysed by acetyl-CoA C-acetyltransferase: DI487_14305; acetyl-CoA acyltransferase: DI487_00250.
Hexadecanoic acid => Palmitoyl-CoA. ATP + Hexadecanoic acid + CoA <=> AMP + Palmitoyl-CoA + Diphosphate (R01280, EC 6.2.1.3). Catalysed by long-chain-fatty-acid---CoA ligase: DI487_00225, DI487_00230.
Hexadecanoyl-[acp] => 3-Oxostearoyl-[acp]. Hexadecanoyl-[acp] + Malonyl-[acyl-carrier protein] <=> 3-Oxostearoyl-[acp] + Acyl-carrier protein + CO2 (R07762, EC 2.3.1.179). Catalysed by 3-oxoacyl-[acyl-carrier-protein] synthase II: fabF.
3-Oxostearoyl-[acp] => (3R)-3-Hydroxyoctadecanoyl-[acyl-carrier protein]. 3-Oxostearoyl-[acp] + NADPH + H+ <=> (3R)-3-Hydroxyoctadecanoyl-[acyl-carrier protein] + NADP+ (R07763, EC 1.1.1.100). Catalysed by 3-oxoacyl-[acyl-carrier protein] reductase: fabG.
(2E)-Octadecenoyl-[acp] => Octadecanoyl-[acyl-carrier protein]. (2E)-Octadecenoyl-[acp] + NADH + H+ <=> Octadecanoyl-[acyl-carrier protein] + NAD+ (R07765, EC 1.3.1.9). Catalysed by enoyl-[acyl-carrier protein] reductase II: DI487_01725.
Links Octadecanoyl-[acyl-carrier protein] and Oleoyl-[acyl-carrier protein]. Octadecanoyl-[acyl-carrier protein] + 2 Reduced ferredoxin + Oxygen + 2 H+ <=> Oleoyl-[acyl-carrier protein] + 2 Oxidized ferredoxin + 2 H2O (R03370, EC 1.14.19.2). Catalysed by acyl-[acyl-carrier protein] desaturase: DI487_06205.

Name of this pathway: Fatty acid metabolism - Flavobacterium sediminis
KEGG pathway fse01212
Class: Pathway map

[Modules complete in this genome]
beta-Oxidation, acyl-CoA synthesis (M00086)
Fatty acid biosynthesis, elongation (M00083)
